Glycerophospholipid metabolism in Homo sapiens
Subsystem of blankName (saracardoso/Metabolic_Models), a genome-scale metabolic model of Homo sapiens. It holds 94 reactions and 109 genes.

1. MAR00448, EC 2.7.1.30
   ATP + glycerol -> ADP + H+ + sn-glycerol-3-phosphate  (mitochondria)
   Genes: GK5 or GK2 or GK or GK3
   Evidence: PMID 6316940 Closed in the default model.

2. MAR00579, EC 2.3.1.15
   sn-glycerol-3-phosphate + acyl-CoA pool -> CoA + 1-acylglycerol-3P pool  (mitochondria)
   Genes: GPAM or GPAT3 or GPAT4 or GPAT2
   Evidence: PMID 12573444, 17170135, 17389595

3. MAR00580, EC 2.3.1.51
   1-acylglycerol-3P pool + acyl-CoA pool -> CoA + phosphatidate-CL pool  (mitochondria)
   Genes: ABHD5 or AGPAT4 or MBOAT2 or AGPAT5 or AGPAT3 or AGPAT2 or MBOAT1 or LCLAT1 or AGPAT1
   Evidence: PMID 16620771

4. MAR00581, EC 2.7.7.41
   CTP + H+ + phosphatidate-CL pool -> CDP-diacylglycerol-CL pool + PPi  (mitochondria)
   Genes: CDS2 or CDS1
   Evidence: PMID 1330695, 9115637

5. MAR00582, EC 2.7.8.5
   CDP-diacylglycerol-CL pool + sn-glycerol-3-phosphate -> CMP + H+ + PGP-CL pool  (mitochondria)
   Genes: PGS1
   Evidence: PMID 10799718, 12531542, 566612

6. MAR00584, EC 3.1.3.27
   H2O + PGP-CL pool -> PG-CL pool + Pi  (mitochondria)
   Evidence: PMID 10799718, 12531542, 566612 Closed in the default model.

7. MAR00586, EC 2.7.8.-
   CDP-diacylglycerol-CL pool + PG-CL pool -> CL pool + CMP + H+  (mitochondria)
   Genes: CRLS1
   Evidence: PMID 10799718, 12531542, 1550861, 566612, 7833797

8. MAR00481, EC 1.1.1.8
   DHAP + H+ + NADH -> NAD+ + sn-glycerol-3-phosphate  (peroxisome)
   Genes: GPD1L or GPD1
   Evidence: PMID 17045662, 7772607 Closed in the default model.

9. MAR00589, EC 2.3.1.51
   1-acylglycerol-3P pool + acyl-CoA pool -> CoA + phosphatidate-LD-PC pool  (cytosol)
   Genes: ABHD5 or AGPAT4 or MBOAT2 or AGPAT5 or AGPAT3 or AGPAT2 or MBOAT1 or LCLAT1 or AGPAT1
   Evidence: PMID 16620771 Closed in the default model.

10. MAR00597, EC 3.1.3.4
   H2O + phosphatidate-LD-PC pool -> 1,2-diacylglycerol-LD-PC pool + Pi  (cytosol)
   Genes: PLPP1 or LPIN2 or PLPPR2 or PLPPR4 or PLPPR3 or LPIN3 or LPIN1 or PLPP2 or PLPP5 or PLPP3 or PLPP4
   Evidence: PMID 8403799, 9370313 Closed in the default model.

11. MAR00625, EC 2.7.8.2
   1,2-diacylglycerol-LD-PC pool + CDP-choline -> CMP + H+ + PC-LD pool  (cytosol)
   Genes: CHPT1 or CEPT1
   Evidence: PMID 3029085, 6295501 Closed in the default model.

12. MAR00623, EC 2.7.8.29
   PC-LD pool + serine -> choline + PS-LD pool  (cytosol)
   Genes: PTDSS1
   Evidence: PMID 10718344, 10600531

13. MAR00636, EC 2.7.1.32
   ATP + choline -> ADP + H+ + phosphocholine  (cytosol)
   Genes: CHKB or CHKA
   Evidence: PMID 11964179, 1618328, 199433, 9370318 Closed in the default model.

14. MAR00638, EC 2.7.7.15
   CTP + H+ + phosphocholine -> CDP-choline + PPi  (cytosol)
   Genes: PCYT1B or PCYT1A
   Evidence: PMID 10480912, 2557076, 8385107, 9593753 Closed in the default model.

15. MAR00468, EC 2.7.8.2
   1,2-diacylglycerol-bile-PC pool + CDP-choline -> bile-PC pool + CMP + H+  (cytosol)
   Genes: CHPT1 or CEPT1
   Evidence: PMID 3029085, 6295501 Closed in the default model.

16. MAR08424, EC 3.1.3.75
   H2O + phosphocholine -> choline + Pi  (cytosol)
   Genes: PHOSPHO1 Closed in the default model.

17. MAR00640, EC 2.3.1.6
   acetyl-CoA + choline -> acetylcholine + CoA  (cytosol)
   Genes: CHAT Closed in the default model.

18. MAR00641, EC 3.1.1.7, 3.1.1.8
   acetylcholine + H2O -> acetate + choline + H+  (cytosol)
   Genes: ACHE or BCHE Closed in the default model.

19. MAR00627, EC 4.1.1.65
   H+ + PS-LD pool -> CO2 + PE-LD pool  (cytosol)
   Genes: PISD

20. MAR00622, EC 2.7.8.29
   PE-LD pool + serine -> ethanolamine + PS-LD pool  (cytosol)
   Genes: PTDSS2
   Evidence: PMID 15052332

21. MAR00647, EC 4.3.1.7
   ethanolamine -> acetaldehyde + H+ + NH3  (cytosol) Closed in the default model.

22. MAR00648, EC 2.7.1.82
   ATP + ethanolamine -> ADP + ethanolamine-phosphate + H+  (cytosol)
   Genes: CHKB or CHKA or ETNK1 or ETNK2
   Evidence: PMID 216713, 9370318 Closed in the default model.

23. MAR00649, EC 3.1.3.75
   ethanolamine-phosphate + H2O -> ethanolamine + Pi  (cytosol)
   Genes: PHOSPHO1
   Evidence: PMID 14983068 Closed in the default model.

24. MAR00651, EC 2.7.7.14
   CTP + ethanolamine-phosphate + H+ -> CDP-ethanolamine + PPi  (cytosol)
   Genes: PCYT2
   Evidence: PMID 8385107

25. MAR00614, EC 2.7.8.1
   1,2-diacylglycerol-LD-PE pool + CDP-ethanolamine -> CMP + H+ + PE-LD pool  (cytosol)
   Genes: CEPT1 or SELENOI
   Evidence: PMID 17132865

26. MAR00642, EC 3.1.4.4
   H2O + PE-LD pool -> ethanolamine + H+ + phosphatidate-LD-PE pool  (cytosol)
   Genes: PLD1 or PLD3 or PLD2 or PLD4
   Evidence: PMID 1869526 Closed in the default model.

27. MAR00598, EC 3.1.3.4
   H2O + phosphatidate-LD-PE pool -> 1,2-diacylglycerol-LD-PE pool + Pi  (cytosol)
   Genes: PLPP1 or LPIN2 or PLPPR2 or PLPPR4 or PLPPR3 or LPIN3 or LPIN1 or PLPP2 or PLPP5 or PLPP3 or PLPP4
   Evidence: PMID 8403799, 9370313

28. MAR00643, EC 3.1.1.4
   H2O + PE-LD pool -> 1-acyl-PE pool + H+ + fatty acid pool  (cytosol)
   Genes: PLA2G10 or PLA2G3 or PLA2G4C or PLA2G4A or PLA2G2D or PLA2G12A or PLA2G5 or PLA2G12B or PLA2G2F or PLA2G4D or PLB1 or PLA2G4F or JMJD7-PLA2G4B or PLA2G1B or PLAAT3 or PLA2G6 or PLA2G2C or PLA2G4E or PLA2G2A or PLA2G2E or PLA2G4B Closed in the default model.

29. MAR00644, EC 2.3.1.23
   1-acyl-PE pool + acyl-CoA pool -> CoA + PE-LD pool  (cytosol)
   Genes: LPCAT2 or LPCAT3 or LPCAT1 or LPCAT4 Closed in the default model.

30. MAR00653, EC 2.1.1.17
   PE-LD pool + SAM -> H+ + PE-NME-LD pool + SAH  (cytosol)
   Genes: PEMT

31. MAR00654, EC 2.1.1.17
   PE-NME-LD pool + SAM -> H+ + PPE-NME2-LD pool + SAH  (cytosol)
   Genes: PEMT
   Evidence: PMID 12431977

32. MAR00657, EC 2.1.1.17
   PPE-NME2-LD pool + SAM -> H+ + PC-LD pool + SAH  (cytosol)
   Genes: PEMT
   Evidence: PMID 12431977

33. MAR00629, EC 3.1.4.4
   H2O + PC-LD pool -> choline + H+ + phosphatidate-LD-PC pool  (cytosol)
   Genes: PLD1 or PLD3 or PLD2 or PLD4 or PLD6
   Evidence: PMID 10425394, 10818442, 1869526 Closed in the default model.

34. MAR00630, EC 3.1.1.4
   H2O + PC-LD pool -> 2-lysolecithin pool + H+ + fatty acid pool  (cytosol)
   Genes: PLA2G10 or PLA2G3 or PLA2G4C or PLA2G4A or PLA2G2D or PLA2G12A or PLA2G5 or PLA2G12B or PLA2G2F or PLA2G4D or PLB1 or PLA2G4F or JMJD7-PLA2G4B or PLA2G1B or PLAAT3 or PLA2G6 or PLA2G2C or PLA2G4E or PLA2G2A or PLA2G2E or PLA2G4B
   Evidence: PMID 11275266, 14744027, 7356635 Closed in the default model.

35. MAR00632, EC 2.3.1.23
   2-lysolecithin pool + acyl-CoA pool -> CoA + PC-LD pool  (cytosol)
   Genes: LPCAT2 or LPCAT3 or LPCAT1 or LPCAT4

36. MAR00634, EC 2.3.1.43
   cholesterol + PC-LD pool -> 2-lysolecithin pool + cholesterol-ester pool  (cytosol)
   Genes: LCAT
   Evidence: PMID 4335615, 4340992, 9829992 Closed in the default model.

37. MAR00633, EC 3.1.1.5
   2-lysolecithin pool + H2O -> H+ + sn-glycerol-3-PC + fatty acid pool  (cytosol)
   Genes: LYPLA2 or PNPLA6 or PLA2G15 or LGALS13 or CLC or PLA2G4A or LYPLA1 or PNPLA7 or PNPLA8 or PLB1 or ASPG or CLCF1

38. MAR00635, EC 3.1.4.2
   H2O + sn-glycerol-3-PC -> choline + H+ + sn-glycerol-3-phosphate  (cytosol)
   Genes: GPCPD1 Closed in the default model.

39. MAR00483, EC 1.1.5.3
   sn-glycerol-3-phosphate [cytosol] + ubiquinone [mitochondria] -> DHAP [cytosol] + ubiquinol [mitochondria]
   Genes: GPD2
   Evidence: PMID 11955283, 2115809, 2923620, 3338458, 340460, 8401296, 8549872, 8579375, 9171333, 9244403, 9559543 Closed in the default model.

40. MAR00478, EC 1.1.1.94
   DHAP + H+ + NADPH -> NADP+ + sn-glycerol-3-phosphate  (cytosol)
   Genes: GPD1
   Evidence: PMID 16460752 Closed in the default model.

41. MAR00482, EC 1.1.5.3
   FAD + sn-glycerol-3-phosphate -> DHAP + FADH2  (cytosol)
   Genes: GPD2 Closed in the default model.

42. MAR00479, EC 1.1.1.8
   DHAP + H+ + NADH -> NAD+ + sn-glycerol-3-phosphate  (cytosol)
   Genes: GPD1L or GPD1
   Evidence: PMID 17045662, 7772607 Closed in the default model.

43. Phosphatidyl-CMP: Glycerophosphate Phosphatidyltransferase, EC 2.7.8.11
   sn-glycerol-3-phosphate + CDP-diacylglycerol-CL pool -> CMP + H+ + PGP-CL pool  (cytosol)
   Genes: PGS1
   Evidence: PMID 10799718 Closed in the default model.

44. Phosphatidylglycerol Phosphate Phosphatase (Homo Sapiens), EC 3.1.3.27
   H2O + PGP-CL pool -> Pi + PG-CL pool  (cytosol)
   Genes: PTPMT1
   Evidence: PMID 10799718

45. Cardiolipin Synthase (Homo Sapiens), EC 2.3.1.21
   PG-CL pool + CDP-diacylglycerol-CL pool -> CL pool + CMP + H+  (cytosol)
   Genes: CRLS1
   Evidence: PMID 10799718

46. MAR09805, EC 3.1.4.38
   H2O + sn-glycerol-3-PC -> glycerol + H+ + phosphocholine  (cytosol)
   Genes: ENPP6 Closed in the default model.

47. MAR00450, EC 2.7.1.30
   ATP + glycerol -> ADP + H+ + sn-glycerol-3-phosphate  (cytosol)
   Genes: GK5 or GK2 or GK or GK3
   Evidence: PMID 15845384, 6316940 Closed in the default model.

48. Glycerophosphocholine Phosphodiesterase, EC 3.1.4.2
   H2O + sn-glycerol-3-PC -> choline + H+ + Glycerol 2-Phosphate  (cytosol)
   Genes: GPCPD1
   Evidence: PMID 182119, 3829393 Closed in the default model.

49. MAR07597
   alkyl-glycerone-3-phosphate + 2 H+ + NADPH + fatty acid pool -> 2-acyl-1-alkyl-sn-glycero-3-phosphate + H2O + NADP+  (cytosol) Closed in the default model.

50. MAR00645, EC 3.1.1.5
   1-acyl-PE pool + H2O -> H+ + sn-glycerol-3-PE + fatty acid pool  (cytosol)
   Genes: LYPLA2 or PNPLA6 or PLA2G15 or LGALS13 or CLC or PLA2G4A or LYPLA1 or PNPLA7 or PNPLA8 or PLB1 or ASPG or CLCF1 Closed in the default model.

51. MAR00646, EC 3.1.4.2
   H2O + sn-glycerol-3-PE -> ethanolamine + H+ + sn-glycerol-3-phosphate  (cytosol)
   Genes: GPCPD1 Closed in the default model.

52. MAR00615, EC 2.7.8.1
   1,2-diacylglycerol-LD-PS pool + CDP-ethanolamine -> CMP + H+ + PE-PS-LD pool  (cytosol)
   Genes: CEPT1 or SELENOI
   Evidence: PMID 17132865

53. MAR00616, EC 4.1.1.65
   CO2 + PE-PS-LD pool -> H+ + PS-LD pool  (cytosol)
   Genes: PISD
   Evidence: PMID 15052332, 6859873, 9211308

54. MAR00660, EC 3.1.4.4
   H2O + PS-LD pool -> H+ + phosphatidate-LD-PS pool + serine  (cytosol)
   Genes: PLD1 or PLD3 or PLD2 or PLD4
   Evidence: PMID 11182251 Closed in the default model.

55. MAR00599, EC 3.1.3.4
   H2O + phosphatidate-LD-PS pool -> 1,2-diacylglycerol-LD-PS pool + Pi  (cytosol)
   Genes: PLPP1 or LPIN2 or PLPPR2 or PLPPR4 or PLPPR3 or LPIN3 or LPIN1 or PLPP2 or PLPP5 or PLPP3 or PLPP4
   Evidence: PMID 8403799, 9370313

56. MAR04627, EC 2.1.1.103
   ethanolamine-phosphate + SAM -> H+ + N-methylethanolamine-phosphate + SAH  (cytosol)
   Genes: CYP27A1
   Evidence: PMID 2403362 Closed in the default model.

57. MAR04838, EC 2.1.1.103
   N-methylethanolamine-phosphate + SAM -> 2 H+ + phosphodimethylethanolamine + SAH  (cytosol)
   Genes: CYP27A1
   Evidence: PMID 2403362 Closed in the default model.

58. MAR04839, EC 2.1.1.103
   phosphodimethylethanolamine + SAM -> phosphocholine + SAH  (cytosol)
   Genes: CYP27A1
   Evidence: PMID 2403362 Closed in the default model.

59. MAR00590, EC 2.3.1.51
   1-acylglycerol-3P pool + acyl-CoA pool -> CoA + phosphatidate-LD-PE pool  (cytosol)
   Genes: ABHD5 or AGPAT4 or MBOAT2 or AGPAT5 or AGPAT3 or AGPAT2 or MBOAT1 or LCLAT1 or AGPAT1
   Evidence: PMID 16620771 Closed in the default model.

60. MAR00591, EC 2.3.1.51
   1-acylglycerol-3P pool + acyl-CoA pool -> CoA + phosphatidate-LD-PS pool  (cytosol)
   Genes: ABHD5 or AGPAT4 or MBOAT2 or AGPAT5 or AGPAT3 or AGPAT2 or MBOAT1 or LCLAT1 or AGPAT1
   Evidence: PMID 16620771

61. MAR00592, EC 2.3.1.51
   1-acylglycerol-3P pool + acyl-CoA pool -> CoA + phosphatidate-LD-PI pool  (cytosol)
   Genes: ABHD5 or AGPAT4 or MBOAT2 or AGPAT5 or AGPAT3 or AGPAT2 or MBOAT1 or LCLAT1 or AGPAT1
   Evidence: PMID 16620771 Closed in the default model.

62. MAR00600, EC 3.1.3.4
   H2O + phosphatidate-LD-PI pool -> 1,2-diacylglycerol-LD-PI pool + Pi  (cytosol)
   Genes: PLPP1 or LPIN2 or PLPPR2 or PLPPR4 or PLPPR3 or LPIN3 or LPIN1 or PLPP2 or PLPP5 or PLPP3 or PLPP4
   Evidence: PMID 8403799, 9370313 Closed in the default model.

63. Phosphatidate Cytidylyltransferase, EC 2.7.7.41
   CTP + H+ + phosphatidate-LD-PI pool -> CDP-diacylglycerol-LD-PI pool + PPi  (cytosol)
   Genes: CDS2 or CDS1

64. MAR00607, EC 2.7.7.41
   CDP-diacylglycerol-LD-PI pool + PPi -> CTP + H+ + phosphatidate-LD-PI pool  (cytosol)
   Genes: CDS2 or CDS1
   Evidence: PMID 1330695, 9370329 Closed in the default model.

65. MAR00610, EC 2.7.8.11
   CDP-diacylglycerol-LD-PI pool + inositol -> CMP + H+ + PI pool  (cytosol)
   Genes: CDIPT
   Evidence: PMID 9370331

66. MAR00593, EC 2.3.1.51
   1-acylglycerol-3P pool + acyl-CoA pool -> CoA + phosphatidate-LD-SM pool  (cytosol)
   Genes: ABHD5 or AGPAT4 or MBOAT2 or AGPAT5 or AGPAT3 or AGPAT2 or MBOAT1 or LCLAT1 or AGPAT1
   Evidence: PMID 16620771 Closed in the default model.

67. MAR00601, EC 3.1.3.4
   H2O + phosphatidate-LD-SM pool -> 1,2-diacylglycerol-LD-SM pool + Pi  (cytosol)
   Genes: PLPP1 or LPIN2 or PLPPR2 or PLPPR4 or PLPPR3 or LPIN3 or LPIN1 or PLPP2 or PLPP5 or PLPP3 or PLPP4
   Evidence: PMID 8403799, 9370313 Closed in the default model.

68. MAR00594, EC 2.3.1.51
   1-acylglycerol-3P-bile-PC pool + acyl-CoA-bile-PC pool -> CoA + phosphatidate-bile-PC pool  (cytosol)
   Genes: ABHD5 or AGPAT4 or MBOAT2 or AGPAT5 or AGPAT3 or AGPAT2 or MBOAT1 or LCLAT1 or AGPAT1
   Evidence: PMID 16620771 Closed in the default model.

69. MAR00602, EC 3.1.3.4
   H2O + phosphatidate-bile-PC pool -> 1,2-diacylglycerol-bile-PC pool + Pi  (cytosol)
   Genes: PLPP1 or LPIN2 or PLPPR2 or PLPPR4 or PLPPR3 or LPIN3 or LPIN1 or PLPP2 or PLPP5 or PLPP3 or PLPP4
   Evidence: PMID 15258914, 17463059 Closed in the default model.

70. MAR00613, EC 2.7.8.11
   CDP-diacylglycerol-LD-PI pool + inositol -> CMP + H+ + PI pool  (endoplasmic reticulum)
   Genes: CDIPT
   Evidence: PMID 9370331

71. MAR07591, EC 1.1.1.2
   NADP+ + 1-acylglycerol-3P pool -> acylglycerone-phosphate + H+ + NADPH  (cytosol)
   Genes: AKR1A1
   Evidence: PMID 7669785 Closed in the default model.

72. MAR07594, EC 2.5.1.26
   acylglycerone-phosphate + Hydroxy Alkyl Chain -> alkyl-glycerone-3-phosphate + H+ + fatty acid pool  (peroxisome)
   Genes: AGPS Closed in the default model.

73. MAR07612, EC 3.1.1.47
   2-acetyl-1-alkyl-sn-glycero-3-phosphocholine + H2O -> 1-organyl-2-lyso-sn-glycero-3-phosphocholine + acetate + H+  (extracellular)
   Genes: PLA2G7 Closed in the default model.

74. MAR07755, EC 2.7.1.29
   ATP + glycerone -> ADP + DHAP + H+  (extracellular)
   Genes: TKFC

75. MAR08362, EC 2.3.1.6
   acetylcholine + CoA -> acetyl-CoA + choline  (nucleus)
   Genes: CHAT Closed in the default model.

76. MAR08421, EC 3.1.1.7, 3.1.1.8
   acetylcholine + H2O -> acetate + choline + H+  (extracellular)
   Genes: ACHE or BCHE

77. MAR08519, EC 3.1.1.47
   2-acetyl-1-alkyl-sn-glycero-3-phosphocholine + H2O -> 1-alkyl-2-lysoglycerol-3-phosphocholine + acetate + H+  (extracellular)
   Genes: PLA2G7 Closed in the default model.

78. MAR08522
   1-radyl-2-acyl-sn-glycero-3-phosphocholine + H2O -> 1-alkyl-2-lysoglycerol-3-phosphocholine + H+ + fatty acid pool  (cytosol) Closed in the default model.

79. MAR08521
   1-alkyl-2-lysoglycerol-3-phosphocholine + acetyl-CoA -> 2-acetyl-1-alkyl-sn-glycero-3-phosphocholine + CoA  (cytosol)
   Genes: LPCAT2 or LPCAT1 or LPCAT4 Closed in the default model.

80. MAR07611, EC 3.1.1.47
   2-acetyl-1-alkyl-sn-glycero-3-phosphocholine + H2O -> 1-organyl-2-lyso-sn-glycero-3-phosphocholine + acetate + H+  (cytosol)
   Genes: PAFAH1B1 or PAFAH1B3 or PAFAH2 or ASPG or PAFAH1B2 Closed in the default model.

81. MAR07613, EC 2.3.1.67
   1-organyl-2-lyso-sn-glycero-3-phosphocholine + acetyl-CoA -> 2-acetyl-1-alkyl-sn-glycero-3-phosphocholine + CoA  (cytosol)
   Genes: LPCAT2 or LPCAT1 Closed in the default model.

82. MAR08518, EC 3.1.1.47
   2-acetyl-1-alkyl-sn-glycero-3-phosphocholine + H2O -> 1-alkyl-2-lysoglycerol-3-phosphocholine + acetate + H+  (cytosol)
   Genes: PAFAH1B1 or PAFAH1B3 or PAFAH2 or ASPG or PAFAH1B2 Closed in the default model.

83. RE3378C, EC 1.14.14.1
   1-alkyl-2-lysoglycerol-3-phosphocholine + H2O -> choline + H+ + 1-Alkyl-Sn-Glycerol 3-Phosphate  (cytosol) Closed in the default model.

84. RE3039C
   acetyl-CoA + 1-Alkyl-Sn-Glycerol 3-Phosphate -> CoA + 1-Alkyl-2-Acetyl-Sn-Glycerol 3-Phosphate  (cytosol) Closed in the default model.

85. Alkylacetylglycerophosphatase, EC 3.1.3.59
   H2O + 1-Alkyl-2-Acetyl-Sn-Glycerol 3-Phosphate -> 1-alkyl-2-acetyl-sn-glycerol + Pi  (cytosol)
   Evidence: PMID 8786821 Closed in the default model.

86. MAR08523, EC 3.1.4.4
   H2O + PC-LD pool -> choline + H+ + phosphatidate-LD-PC pool  (Golgi apparatus)
   Genes: PLD1 or PLD3 or PLD2 or PLD4 Closed in the default model.

87. Phosphatidate Cytidylyltransferase, EC 2.7.7.41
   CTP + H+ + phosphatidate-LD-PI pool -> PPi + CDP-diacylglycerol-LD-PI pool  (mitochondria)
   Genes: CDS2 or CDS1 Closed in the default model.

88. Diacylglycerol Phosphate Kinase (Homo Sapiens), EC 2.7.1.107
   1,2-diacylglycerol-LD-TAG pool + ATP -> ADP + H+ + phosphatidate-LD-TAG pool  (nucleus)
   Genes: DGKZ or DGKI Closed in the default model.

89. Phosphatidylethanolamine N-Methyltransferase, EC 2.1.1.17
   PE-LD pool + 3 SAM -> 3 H+ + PC-LD pool + 3 SAH  (endoplasmic reticulum)
   Genes: PEMT
   Evidence: PMID 9989271

90. MAR08525, EC 3.1.4.4
   H2O + PC-LD pool -> choline + H+ + phosphatidate-LD-PC pool  (endoplasmic reticulum)
   Genes: PLD1 or PLD3 or PLD2 or PLD4 Closed in the default model.

91. Phosphatidylserine Decarboxylase, EC 4.1.1.65
   H+ + PS-LD pool -> CO2 + PE-LD pool  (mitochondria)
   Genes: PISD
   Evidence: PMID 15052331, 9370338 Closed in the default model.

92. Phosphatidylethanolamine N-Methyltransferase, EC 2.1.1.17
   PE-LD pool + 3 SAM -> 3 H+ + 3 SAH + PC-LD pool  (mitochondria)
   Genes: PEMT
   Evidence: PMID 9989271

93. Choline Phosphatase, EC 3.1.4.4
   H2O + PC-LD pool -> choline + H+ + phosphatidate-LD-PC pool  (mitochondria)
   Genes: PLD1
   Evidence: PMID 11481335, 8530346 Closed in the default model.

94. Alcohol Dehydrogenase (NADP+), EC 1.1.1.2
   alkyl-glycerone-3-phosphate + H+ + NADPH -> NADP+ + 1-Alkyl-Sn-Glycerol 3-Phosphate  (cytosol)
   Genes: AKR1A1
   Evidence: PMID 3615425 Closed in the default model.